CC (cumbof/muODE), a genome-scale metabolic model of an organism or community that the file does not name: subsystems with one or two reactions (part 1 of 3)

PPI-HYD
- H2O + PPi -> 2 Phosphate + H+ in the cytosol. diphosphate phosphohydrolase (EC 3.6.1.1), encoded by CP102277_1_1055.
- H2O + Triphosphate -> PPi + Phosphate + H+ in the cytosol. Triphosphate phosphohydrolase (EC 3.6.1.1), encoded by CP102277_1_1055.

glycolate and glyoxylate degradation I
- H+ + 2 Glyoxalate -> CO2 + Tartronate semialdehyde in the cytosol. glyoxylate carboxy-lyase (dimerizing; tartronate-semialdehyde-forming) (EC 4.1.1.47), encoded by CP102277_1_1042 or CP102277_1_1962.
- ATP + Glycerate -> H+ + ADP + 2-Phospho-D-glycerate in the cytosol. ATP:(R)-glycerate 2-phosphotransferase (EC 2.7.1.165), encoded by CP102277_1_982.

long chain fatty acid ester synthesis (engineered)
- H+ + Pyruvate + TPP -> CO2 + 2-Hydroxyethyl-ThPP in the cytosol. pyruvate:thiamin diphosphate acetaldehydetransferase (decarboxylating) (EC 2.2.1.6), encoded by CP102277_1_1042 or CP102277_1_1962.
- H+ + 4MOP -> CO2 + 3-Methylbutanal in the cytosol. 4-Methyl-2-oxopentanoate decarboxylase (EC 4.1.1.72), no gene assigned.

pyruvate fermentation to acetoin III
- H+ + Pyruvate + TPP -> CO2 + 2-Hydroxyethyl-ThPP in the cytosol. pyruvate:thiamin diphosphate acetaldehydetransferase (decarboxylating) (EC 2.2.1.6), encoded by CP102277_1_1042 or CP102277_1_1962.
- H+ + 4MOP -> CO2 + 3-Methylbutanal in the cytosol. 4-Methyl-2-oxopentanoate decarboxylase (EC 4.1.1.72), no gene assigned.

NA-F0F1ATPSYN
- H2O + ATP -> Phosphate + H+ + ADP in the cytosol. ATP phosphohydrolase (protein-secreting) (EC 7.1.2.2), encoded by CP102277_1_2215 or CP102277_1_3063 or CP102277_1_373 or CP102277_1_1980 or CP102277_1_2808 or CP102277_1_89.
- Phosphate [cytosol] + H+ [cytosol] + ADP [cytosol] + 4 Na+ [extracellular space] -> H2O [cytosol] + ATP [cytosol] + 4 Na+ [cytosol]. Na+ F1FO ATP synthase (EC 7.2.2.1), encoded by CP102277_1_2215 or CP102277_1_3063 or CP102277_1_373.

PI-ABC-TRANS
- H2O + ATP -> Phosphate + H+ + ADP in the cytosol. ATP phosphohydrolase (protein-secreting) (EC 7.1.2.2), encoded by CP102277_1_2215 or CP102277_1_3063 or CP102277_1_373 or CP102277_1_1980 or CP102277_1_2808 or CP102277_1_89.
- H2O [cytosol] + ATP [cytosol] + Phosphate [extracellular space] -> 2 Phosphate [cytosol] + H+ [cytosol] + ADP [cytosol]. phosphate-transporting ATPase (EC 7.3.2.1), encoded by CP102277_1_1320 or CP102277_1_1959 or CP102277_1_2324 or CP102277_1_2425.

arsenate detoxification III (mycothiol)
- H2O + ATP -> Phosphate + H+ + ADP in the cytosol. ATP phosphohydrolase (protein-secreting) (EC 7.1.2.2), encoded by CP102277_1_2215 or CP102277_1_3063 or CP102277_1_373 or CP102277_1_1980 or CP102277_1_2808 or CP102277_1_89.

arsenate detoxification II
- H2O + ATP -> Phosphate + H+ + ADP in the cytosol. ATP phosphohydrolase (protein-secreting) (EC 7.1.2.2), encoded by CP102277_1_2215 or CP102277_1_3063 or CP102277_1_373 or CP102277_1_1980 or CP102277_1_2808 or CP102277_1_89.

molybdenum cofactor biosynthesis
- H2O + ATP -> Phosphate + H+ + ADP in the cytosol. ATP phosphohydrolase (protein-secreting) (EC 7.1.2.2), encoded by CP102277_1_2215 or CP102277_1_3063 or CP102277_1_373 or CP102277_1_1980 or CP102277_1_2808 or CP102277_1_89.
- H2O [cytosol] + ATP [cytosol] + Molybdate [extracellular space] -> Phosphate [cytosol] + H+ [cytosol] + ADP [cytosol] + Molybdate [cytosol]. ATP phosphohydrolase (molybdate-importing) (EC 3.6.3.29, 3.A.1.8.-), no gene assigned.

roxarsone degradation I
- H2O + ATP -> Phosphate + H+ + ADP in the cytosol. ATP phosphohydrolase (protein-secreting) (EC 7.1.2.2), encoded by CP102277_1_2215 or CP102277_1_3063 or CP102277_1_373 or CP102277_1_1980 or CP102277_1_2808 or CP102277_1_89.

arsenate detoxification I
- H2O + ATP -> Phosphate + H+ + ADP in the cytosol. ATP phosphohydrolase (protein-secreting) (EC 7.1.2.2), encoded by CP102277_1_2215 or CP102277_1_3063 or CP102277_1_373 or CP102277_1_1980 or CP102277_1_2808 or CP102277_1_89.
- H2O [cytosol] + ATP [cytosol] + Phosphate [extracellular space] -> 2 Phosphate [cytosol] + H+ [cytosol] + ADP [cytosol]. phosphate-transporting ATPase (EC 7.3.2.1), encoded by CP102277_1_1320 or CP102277_1_1959 or CP102277_1_2324 or CP102277_1_2425.

PWY-8421
- H2O + ATP -> Phosphate + H+ + ADP in the cytosol. ATP phosphohydrolase (protein-secreting) (EC 7.1.2.2), encoded by CP102277_1_2215 or CP102277_1_3063 or CP102277_1_373 or CP102277_1_1980 or CP102277_1_2808 or CP102277_1_89.

PWY-8422
- H2O + ATP -> Phosphate + H+ + ADP in the cytosol. ATP phosphohydrolase (protein-secreting) (EC 7.1.2.2), encoded by CP102277_1_2215 or CP102277_1_3063 or CP102277_1_373 or CP102277_1_1980 or CP102277_1_2808 or CP102277_1_89.

PWY-8423
- H2O + ATP -> Phosphate + H+ + ADP in the cytosol. ATP phosphohydrolase (protein-secreting) (EC 7.1.2.2), encoded by CP102277_1_2215 or CP102277_1_3063 or CP102277_1_373 or CP102277_1_1980 or CP102277_1_2808 or CP102277_1_89.

PWY2B4Q-9
- H2O + ATP -> Phosphate + H+ + ADP in the cytosol. ATP phosphohydrolase (protein-secreting) (EC 7.1.2.2), encoded by CP102277_1_2215 or CP102277_1_3063 or CP102277_1_373 or CP102277_1_1980 or CP102277_1_2808 or CP102277_1_89.

glutathione-peroxide redox reactions
- NAD + 2 GSH <-> H+ + NADH + Oxidized glutathione in the cytosol. glutathione:NAD+ oxidoreductase (EC 1.8.1.7), encoded by CP102277_1_808.
- 2 GSH + NADP <-> H+ + Oxidized glutathione + NADPH in the cytosol. glutathione:NADP+ oxidoreductase (EC 1.8.1.7), encoded by CP102277_1_808.

NAD salvage pathway III (to nicotinamide riboside)
- H2O + NAD -> 2 H+ + AMP + Nicotinamide ribonucleotide in the cytosol. NAD+ phosphohydrolase (EC 3.6.1.23, 3.6.1.9), encoded by CP102277_1_2390.
- H2O + Deamido-NAD -> 2 H+ + AMP + Nicotinate ribonucleotide in the cytosol. Deamino-NAD+ nucleotidohydrolase (EC 3.6.1.23, 3.6.1.9), encoded by CP102277_1_2390.

L-glutamine degradation II
- H+ + NADPH + 2-Oxoglutarate + L-Glutamine -> NADP + 2 L-Glutamate in the cytosol. L-Glutamate:NADP+ oxidoreductase (transaminating) (EC 1.4.1.13), encoded by (CP102277_1_1379 or CP102277_1_1889) and CP102277_1_1890.
- H2O + NADP + L-Glutamate <-> H+ + NADPH + 2-Oxoglutarate + NH3 in the cytosol. L-Glutamate:NADP+ oxidoreductase (deaminating) (EC 1.4.1.3, 1.4.1.4), encoded by ((CP102277_1_1379 or CP102277_1_1889) and CP102277_1_1890) or CP102277_1_2050.

cyanate degradation
- H+ + H2CO3 <-> H2O + CO2 in the cytosol. carbonate hydro-lyase (carbon-dioxide-forming) (EC 4.2.1.1), encoded by CP102277_1_829.
- 2 H+ + Carbamate <-> CO2 + NH3 in the cytosol. carbamate hydro-lyase (EC 3.5.1.110, 4.2.1.104), no gene assigned.

H2CO3-ANHYDRASE
- H+ + H2CO3 <-> H2O + CO2 in the cytosol. carbonate hydro-lyase (carbon-dioxide-forming) (EC 4.2.1.1), encoded by CP102277_1_829.

CO2 fixation into oxaloacetate (anaplerotic)
- H+ + H2CO3 <-> H2O + CO2 in the cytosol. carbonate hydro-lyase (carbon-dioxide-forming) (EC 4.2.1.1), encoded by CP102277_1_829.

NAD biosynthesis III (from nicotinamide)
- ATP + Nicotinamide ribonucleotide <-> PPi + NAD in the cytosol. ATP:nicotinamide-nucleotide adenylyltransferase (EC 2.7.7.18), no gene assigned.
- ATP + Nicotinate ribonucleotide <-> PPi + Deamido-NAD in the cytosol. ATP:nicotinamide-nucleotide adenylyltransferase (EC 2.7.7.18), no gene assigned.

NAD salvage pathway IV (from nicotinamide riboside)
- ATP + Nicotinamide ribonucleotide <-> PPi + NAD in the cytosol. ATP:nicotinamide-nucleotide adenylyltransferase (EC 2.7.7.18), no gene assigned.
- ATP + Nicotinate ribonucleotide <-> PPi + Deamido-NAD in the cytosol. ATP:nicotinamide-nucleotide adenylyltransferase (EC 2.7.7.18), no gene assigned.

guadinomine B biosynthesis
- H2O + CO2 + 2 ATP + NH3 -> Phosphate + 3 H+ + 2 ADP + Carbamoylphosphate in the cytosol. Carbon-dioxide:ammonia ligase (ADP-forming,carbamate-phosphorylating) (EC 6.3.4.16), encoded by CP102277_1_1804.
- ATP + Carbamate <-> ADP + Carbamoylphosphate in the cytosol. ATP:carbamate phosphotransferase (EC 2.7.2.2), encoded by CP102277_1_2533.

flavin biosynthesis IV (mammalian)
- Riboflavin + ATP -> H+ + ADP + FMN in the cytosol. ATP:riboflavin 5'-phosphotransferase (EC 2.7.1.26), no gene assigned.
- ATP + FMN <-> PPi + FAD in the cytosol. ATP:FMN adenylyltransferase (EC 2.7.7.2), no gene assigned.

L-methionine degradation I (to L-homocysteine)
- H2O + ATP + L-Methionine -> PPi + Phosphate + H+ + S-Adenosyl-L-methionine in the cytosol. ATP:L-methionine S-adenosyltransferase (EC 2.5.1.6), encoded by CP102277_1_385.
- H2O + ATP + Selenomethionine -> PPi + Phosphate + H+ + Se-Adenosylselenomethionine in the cytosol. ATP:L-selenomethione S-adenosyltransferase (EC 2.5.1.6), encoded by CP102277_1_385.

S-adenosyl-L-methionine biosynthesis
- H2O + ATP + L-Methionine -> PPi + Phosphate + H+ + S-Adenosyl-L-methionine in the cytosol. ATP:L-methionine S-adenosyltransferase (EC 2.5.1.6), encoded by CP102277_1_385.
- H2O + ATP + Selenomethionine -> PPi + Phosphate + H+ + Se-Adenosylselenomethionine in the cytosol. ATP:L-selenomethione S-adenosyltransferase (EC 2.5.1.6), encoded by CP102277_1_385.

lactate biosynthesis (archaea)
- H2O + NAD + 2-Oxopropanal -> 2 H+ + Pyruvate + NADH in the cytosol. Pyruvaldehyde:NAD+ oxidoreductase (EC 1.2.1.22), encoded by CP102277_1_2266.
- H2O + NAD + L-Lactaldehyde -> 2 H+ + NADH + L-Lactate in the cytosol. (S)-lactaldehyde:NAD+ oxidoreductase (EC 1.2.1.21), encoded by CP102277_1_2266.

methylglyoxal degradation VII
- H2O + NAD + 2-Oxopropanal -> 2 H+ + Pyruvate + NADH in the cytosol. Pyruvaldehyde:NAD+ oxidoreductase (EC 1.2.1.22), encoded by CP102277_1_2266.

L-rhamnose degradation II
- H2O + NAD + 2-Oxopropanal -> 2 H+ + Pyruvate + NADH in the cytosol. Pyruvaldehyde:NAD+ oxidoreductase (EC 1.2.1.22), encoded by CP102277_1_2266.
- H2O + NAD + L-Lactaldehyde -> 2 H+ + NADH + L-Lactate in the cytosol. (S)-lactaldehyde:NAD+ oxidoreductase (EC 1.2.1.21), encoded by CP102277_1_2266.

L-lactaldehyde degradation (aerobic)
- H2O + NAD + 2-Oxopropanal -> 2 H+ + Pyruvate + NADH in the cytosol. Pyruvaldehyde:NAD+ oxidoreductase (EC 1.2.1.22), encoded by CP102277_1_2266.
- H2O + NAD + L-Lactaldehyde -> 2 H+ + NADH + L-Lactate in the cytosol. (S)-lactaldehyde:NAD+ oxidoreductase (EC 1.2.1.21), encoded by CP102277_1_2266.

L-malate degradation II
- NAD + L-Malate -> CO2 + Pyruvate + NADH in the cytosol. (S)-malate:NAD+ oxidoreductase (decarboxylating) (EC 1.1.1.38), encoded by CP102277_1_1066.
- H+ + Oxaloacetate -> CO2 + Pyruvate in the cytosol. oxaloacetate carboxy-lyase (pyruvate-forming) (EC 4.1.1.112), encoded by CP102277_1_1066 or CP102277_1_1229 or CP102277_1_1230.

D-serine degradation
- D-Serine -> Pyruvate + NH3 in the cytosol. D-serine ammonia-lyase (EC 4.3.1.18), encoded by CP102277_1_3112.
- H2O + 2-iminiopropanoate -> Pyruvate + NH3 in the cytosol. 2-iminopropanoate deaminase (EC 3.5.99.10), no gene assigned.

sulfoacetaldehyde degradation I
- Phosphate + Acetyl-CoA <-> CoA + Acetylphosphate in the cytosol. acetyl-CoA:phosphate acetyltransferase (EC 2.3.1.8), encoded by CP102277_1_2319 or CP102277_1_856.
- Phosphate + Sulfoacetaldehyde -> Acetylphosphate + Sulfite in the cytosol. acetyl-phosphate:sulfite S-acetyltransferase (acyl-phosphate hydrolysing, 2-oxoethyl-forming) (EC 2.3.3.15), encoded by CP102277_1_1042 or CP102277_1_1962.

sulfolactate degradation II
- Phosphate + Acetyl-CoA <-> CoA + Acetylphosphate in the cytosol. acetyl-CoA:phosphate acetyltransferase (EC 2.3.1.8), encoded by CP102277_1_2319 or CP102277_1_856.
- Phosphate + Sulfoacetaldehyde -> Acetylphosphate + Sulfite in the cytosol. acetyl-phosphate:sulfite S-acetyltransferase (acyl-phosphate hydrolysing, 2-oxoethyl-forming) (EC 2.3.3.15), encoded by CP102277_1_1042 or CP102277_1_1962.

L-alanine degradation II (to D-lactate)
- H2O + NAD + L-Glutamate <-> H+ + NADH + 2-Oxoglutarate + NH3 in the cytosol. L-Glutamate:NAD+ oxidoreductase (deaminating) (EC 1.4.1.3), encoded by CP102277_1_2050.
- 2-Oxoglutarate + L-Alanine <-> Pyruvate + L-Glutamate in the cytosol. L-Alanine:2-oxoglutarate aminotransferase (EC 2.6.1.2), encoded by CP102277_1_2766.

L-glutamate degradation I
- H2O + NAD + L-Glutamate <-> H+ + NADH + 2-Oxoglutarate + NH3 in the cytosol. L-Glutamate:NAD+ oxidoreductase (deaminating) (EC 1.4.1.3), encoded by CP102277_1_2050.

L-glutamate biosynthesis II
- H2O + NAD + L-Glutamate <-> H+ + NADH + 2-Oxoglutarate + NH3 in the cytosol. L-Glutamate:NAD+ oxidoreductase (deaminating) (EC 1.4.1.3), encoded by CP102277_1_2050.
- H2O + NADP + L-Glutamate <-> H+ + NADPH + 2-Oxoglutarate + NH3 in the cytosol. L-Glutamate:NADP+ oxidoreductase (deaminating) (EC 1.4.1.3, 1.4.1.4), encoded by ((CP102277_1_1379 or CP102277_1_1889) and CP102277_1_1890) or CP102277_1_2050.

4-aminobutanoate degradation V
- H2O + NAD + L-Glutamate <-> H+ + NADH + 2-Oxoglutarate + NH3 in the cytosol. L-Glutamate:NAD+ oxidoreductase (deaminating) (EC 1.4.1.3), encoded by CP102277_1_2050.
- 2 NADH + Crotonyl-CoA + 2 Oxidizedferredoxin -> 2 NAD + Butyryl-CoA + 2 Reducedferredoxin in the cytosol. Butyryl-CoA dehydrogenase (Etf complex) (EC 1.3.1.109), encoded by CP102277_1_861 or CP102277_1_862.

L-glutamate degradation X
- H2O + NAD + L-Glutamate <-> H+ + NADH + 2-Oxoglutarate + NH3 in the cytosol. L-Glutamate:NAD+ oxidoreductase (deaminating) (EC 1.4.1.3), encoded by CP102277_1_2050.
- H2O + NADP + L-Glutamate <-> H+ + NADPH + 2-Oxoglutarate + NH3 in the cytosol. L-Glutamate:NADP+ oxidoreductase (deaminating) (EC 1.4.1.3, 1.4.1.4), encoded by ((CP102277_1_1379 or CP102277_1_1889) and CP102277_1_1890) or CP102277_1_2050.

ethene biosynthesis IV (engineered)
- H2O + NAD + L-Glutamate <-> H+ + NADH + 2-Oxoglutarate + NH3 in the cytosol. L-Glutamate:NAD+ oxidoreductase (deaminating) (EC 1.4.1.3), encoded by CP102277_1_2050.

L-glutamate biosynthesis III
- H2O + NADP + L-Glutamate <-> H+ + NADPH + 2-Oxoglutarate + NH3 in the cytosol. L-Glutamate:NADP+ oxidoreductase (deaminating) (EC 1.4.1.3, 1.4.1.4), encoded by ((CP102277_1_1379 or CP102277_1_1889) and CP102277_1_1890) or CP102277_1_2050.

L-alanine biosynthesis II
- 2-Oxoglutarate + L-Alanine <-> Pyruvate + L-Glutamate in the cytosol. L-Alanine:2-oxoglutarate aminotransferase (EC 2.6.1.2), encoded by CP102277_1_2766.

trans-4-hydroxy-L-proline degradation II
- H2O + NADP + 2,5-Dioxopentanoate <-> 2 H+ + NADPH + 2-Oxoglutarate in the cytosol. 2,5-dioxopentanoate:NADP+ 5-oxidoreductase (EC 1.2.1.3), encoded by CP102277_1_1872 or CP102277_1_2266.
- trans-4-Hydroxy-L-proline <-> cis-4-Hydroxy-D-proline in the cytosol. trans-4-Hydroxy-L-proline 2-epimerase (EC 5.1.1.8), encoded by CP102277_1_478.

L-arabinose degradation III
- H2O + NADP + 2,5-Dioxopentanoate <-> 2 H+ + NADPH + 2-Oxoglutarate in the cytosol. 2,5-dioxopentanoate:NADP+ 5-oxidoreductase (EC 1.2.1.3), encoded by CP102277_1_1872 or CP102277_1_2266.
- L-Arabinonate -> H2O + 2-Dehydro-3-deoxy-L-pentonate in the cytosol. L-Arabinonate hydro-lyase (EC 4.2.1.25), encoded by CP102277_1_1963 or CP102277_1_2859.

D-galacturonate degradation II
- H2O + NADP + 2,5-Dioxopentanoate <-> 2 H+ + NADPH + 2-Oxoglutarate in the cytosol. 2,5-dioxopentanoate:NADP+ 5-oxidoreductase (EC 1.2.1.3), encoded by CP102277_1_1872 or CP102277_1_2266.

D-galactarate degradation II
- H2O + NADP + 2,5-Dioxopentanoate <-> 2 H+ + NADPH + 2-Oxoglutarate in the cytosol. 2,5-dioxopentanoate:NADP+ 5-oxidoreductase (EC 1.2.1.3), encoded by CP102277_1_1872 or CP102277_1_2266.

D-glucarate degradation II
- H2O + NADP + 2,5-Dioxopentanoate <-> 2 H+ + NADPH + 2-Oxoglutarate in the cytosol. 2,5-dioxopentanoate:NADP+ 5-oxidoreductase (EC 1.2.1.3), encoded by CP102277_1_1872 or CP102277_1_2266.

D-glucuronate degradation II
- H2O + NADP + 2,5-Dioxopentanoate <-> 2 H+ + NADPH + 2-Oxoglutarate in the cytosol. 2,5-dioxopentanoate:NADP+ 5-oxidoreductase (EC 1.2.1.3), encoded by CP102277_1_1872 or CP102277_1_2266.

L-lyxonate degradation
- H2O + NADP + 2,5-Dioxopentanoate <-> 2 H+ + NADPH + 2-Oxoglutarate in the cytosol. 2,5-dioxopentanoate:NADP+ 5-oxidoreductase (EC 1.2.1.3), encoded by CP102277_1_1872 or CP102277_1_2266.

D-xylose degradation V
- H2O + NADP + 2,5-Dioxopentanoate <-> 2 H+ + NADPH + 2-Oxoglutarate in the cytosol. 2,5-dioxopentanoate:NADP+ 5-oxidoreductase (EC 1.2.1.3), encoded by CP102277_1_1872 or CP102277_1_2266.
- D-Xylonate -> H2O + 2-Dehydro-3-deoxy-D-xylonate in the cytosol. D-Xylonate hydro-lyase (EC 4.2.1.82), encoded by CP102277_1_1963.

oxalate degradation IV
- 2 H+ + O2 + Oxalate -> 2 CO2 + H2O2 in the cytosol. oxalate:oxygen oxidoreductase (EC 1.2.3.4), encoded by CP102277_1_1171 or CP102277_1_2062 or CP102277_1_2213 or CP102277_1_375.

glycine biosynthesis III
- Glyoxalate + L-Alanine -> Pyruvate + Glycine in the cytosol. L-Alanine:glyoxylate aminotransferase (EC 2.6.1.44), encoded by CP102277_1_1214 or CP102277_1_1316 or CP102277_1_1936 or CP102277_1_2076.

UDP-N-acetyl-D-galactosamine biosynthesis I
- UDP-N-acetylglucosamine <-> UDP-N-acetyl-D-galactosamine in the cytosol. UDP-N-acetyl-D-glucosamine 4-epimerase (EC 5.1.3.7), encoded by CP102277_1_2910.

teichuronic acid biosynthesis (B. subtilis 168)
- UDP-N-acetylglucosamine <-> UDP-N-acetyl-D-galactosamine in the cytosol. UDP-N-acetyl-D-glucosamine 4-epimerase (EC 5.1.3.7), encoded by CP102277_1_2910.

spermidine biosynthesis II
- ATP + L-Aspartate <-> ADP + 4-Phospho-L-aspartate in the cytosol. ATP:L-aspartate 4-phosphotransferase (EC 2.7.2.4), encoded by CP102277_1_1534 or CP102277_1_2158.
- Phosphate + NADP + L-Aspartate4-semialdehyde <-> H+ + NADPH + 4-Phospho-L-aspartate in the cytosol. L-Aspartate-4-semialdehyde:NADP+ oxidoreductase (phosphorylating) (EC 1.2.1.11), encoded by CP102277_1_1304.

PWY-6559-2
- ATP + L-Aspartate <-> ADP + 4-Phospho-L-aspartate in the cytosol. ATP:L-aspartate 4-phosphotransferase (EC 2.7.2.4), encoded by CP102277_1_1534 or CP102277_1_2158.
- Phosphate + NADP + L-Aspartate4-semialdehyde <-> H+ + NADPH + 4-Phospho-L-aspartate in the cytosol. L-Aspartate-4-semialdehyde:NADP+ oxidoreductase (phosphorylating) (EC 1.2.1.11), encoded by CP102277_1_1304.

grixazone biosynthesis
- ATP + L-Aspartate <-> ADP + 4-Phospho-L-aspartate in the cytosol. ATP:L-aspartate 4-phosphotransferase (EC 2.7.2.4), encoded by CP102277_1_1534 or CP102277_1_2158.
- Phosphate + NADP + L-Aspartate4-semialdehyde <-> H+ + NADPH + 4-Phospho-L-aspartate in the cytosol. L-Aspartate-4-semialdehyde:NADP+ oxidoreductase (phosphorylating) (EC 1.2.1.11), encoded by CP102277_1_1304.

L-methionine biosynthesis IV
- ATP + L-Aspartate <-> ADP + 4-Phospho-L-aspartate in the cytosol. ATP:L-aspartate 4-phosphotransferase (EC 2.7.2.4), encoded by CP102277_1_1534 or CP102277_1_2158.
- Phosphate + NADP + L-Aspartate4-semialdehyde <-> H+ + NADPH + 4-Phospho-L-aspartate in the cytosol. L-Aspartate-4-semialdehyde:NADP+ oxidoreductase (phosphorylating) (EC 1.2.1.11), encoded by CP102277_1_1304.

cremeomycin biosynthesis
- ATP + L-Aspartate <-> ADP + 4-Phospho-L-aspartate in the cytosol. ATP:L-aspartate 4-phosphotransferase (EC 2.7.2.4), encoded by CP102277_1_1534 or CP102277_1_2158.
- Phosphate + NADP + L-Aspartate4-semialdehyde <-> H+ + NADPH + 4-Phospho-L-aspartate in the cytosol. L-Aspartate-4-semialdehyde:NADP+ oxidoreductase (phosphorylating) (EC 1.2.1.11), encoded by CP102277_1_1304.

L-asparagine biosynthesis I
- ATP + NH3 + L-Aspartate -> PPi + 2 H+ + AMP + L-Asparagine in the cytosol. L-Aspartate:ammonia ligase (AMP-forming) (EC 6.3.5.4), encoded by CP102277_1_2037 or CP102277_1_3053.
- H2O + ATP + L-Glutamine + L-Aspartate -> PPi + 2 H+ + AMP + L-Glutamate + L-Asparagine in the cytosol. L-aspartate:L-glutamine amido-ligase (AMP-forming) (EC 6.3.5.4), encoded by CP102277_1_3053.

L-asparagine biosynthesis II
- ATP + NH3 + L-Aspartate -> PPi + 2 H+ + AMP + L-Asparagine in the cytosol. L-Aspartate:ammonia ligase (AMP-forming) (EC 6.3.5.4), encoded by CP102277_1_2037 or CP102277_1_3053.

PWY-8402
- H2O + L-Asparagine -> NH3 + L-Aspartate in the cytosol. L-Asparagine amidohydrolase (EC 3.5.1.38, 3.5.1.2), encoded by CP102277_1_633 or CP102277_1_2521.

beta-alanine biosynthesis III
- H+ + L-Aspartate -> CO2 + beta-Alanine in the cytosol. L-aspartate 1-carboxy-lyase (beta-alanine-forming) (EC 4.1.1.11), encoded by CP102277_1_598.

L-glutamate degradation IX (via 4-aminobutanoate)
- H+ + L-Aspartate -> CO2 + beta-Alanine in the cytosol. L-aspartate 1-carboxy-lyase (beta-alanine-forming) (EC 4.1.1.11), encoded by CP102277_1_598.
- H+ + L-Cysteate -> CO2 + Taurine in the cytosol. 3-Sulfo-L-alanine carboxy-lyase (taurine-forming) (EC 4.1.1.29), encoded by CP102277_1_2529.

PWY-8419
- L-Aspartate -> NH3 + Fumarate in the cytosol. L-Aspartate ammonia-lyase (EC 4.3.1.1), encoded by CP102277_1_633 or CP102277_1_1824 or CP102277_1_2521.

5,6-dimethylbenzimidazole biosynthesis I (aerobic)
- Riboflavin + ATP -> H+ + ADP + FMN in the cytosol. ATP:riboflavin 5'-phosphotransferase (EC 2.7.1.26), no gene assigned.

roseoflavin biosynthesis
- Riboflavin + ATP -> H+ + ADP + FMN in the cytosol. ATP:riboflavin 5'-phosphotransferase (EC 2.7.1.26), no gene assigned.

PWY4
- H2O + L-Arginine -> NH3 + Citrulline in the cytosol. L-Arginine iminohydrolase (EC 3.5.3.6), no gene assigned.

L-arginine degradation IV (arginine decarboxylase/agmatine deiminase pathway)
- H+ + L-Arginine -> CO2 + Agmatine in the cytosol. L-arginine carboxy-lyase (agmatine-forming) (EC 4.1.1.19), encoded by CP102277_1_81.

putrescine biosynthesis I
- H+ + L-Arginine -> CO2 + Agmatine in the cytosol. L-arginine carboxy-lyase (agmatine-forming) (EC 4.1.1.19), encoded by CP102277_1_81.

putrescine biosynthesis II
- H+ + L-Arginine -> CO2 + Agmatine in the cytosol. L-arginine carboxy-lyase (agmatine-forming) (EC 4.1.1.19), encoded by CP102277_1_81.

spermidine biosynthesis III
- H+ + L-Arginine -> CO2 + Agmatine in the cytosol. L-arginine carboxy-lyase (agmatine-forming) (EC 4.1.1.19), encoded by CP102277_1_81.

arginine dependent acid resistance
- H+ + L-Arginine -> CO2 + Agmatine in the cytosol. L-arginine carboxy-lyase (agmatine-forming) (EC 4.1.1.19), encoded by CP102277_1_81.

L-arginine degradation III (arginine decarboxylase/agmatinase pathway)
- H+ + L-Arginine -> CO2 + Agmatine in the cytosol. L-arginine carboxy-lyase (agmatine-forming) (EC 4.1.1.19), encoded by CP102277_1_81.

D-cycloserine biosynthesis
- Acetyl-CoA + L-Serine -> CoA + O-Acetyl-L-serine in the cytosol. acetyl-CoA:L-serine O-acetyltransferase (EC 2.3.1.30), encoded by CP102277_1_2046.

L-homophenylalanine biosynthesis
- 2-Oxoglutarate + L-Phenylalanine <-> L-Glutamate + Phenylpyruvate in the cytosol. L-Phenylalanine:2-oxoglutarate aminotransferase (EC 2.6.1.1, 2.6.1.57, 2.6.1.27), encoded by CP102277_1_1077 or CP102277_1_1324.

pyruvate fermentation to lactate
- NAD + L-Lactate <-> H+ + Pyruvate + NADH in the cytosol. (S)-Lactate:NAD+ oxidoreductase (EC 1.1.1.27), encoded by CP102277_1_2716.
- NAD + 3-Mercaptolactate <-> H+ + NADH + Mercaptopyruvate in the cytosol. 3-Mercaptolactate:NAD+ oxidoreductase (EC 1.1.1.27), encoded by CP102277_1_2716.

1,2-dichloroethane degradation
- H2O + NADP + Acetaldehyde -> 2 H+ + NADPH + Acetate in the cytosol. Acetaldehyde:NADP+ oxidoreductase (EC 1.2.1.5), no gene assigned.
- H2O + NAD + 2-Chloroethanal <-> 2 H+ + NADH + Chloroacetic acid in the cytosol. Chloroacetaldehyde:NAD+ oxidoreductase (EC 1.2.1.3), no gene assigned.

4-aminobutanoate degradation I
- H2O + NAD + 4-Oxobutanoate -> 2 H+ + NADH + Succinate in the cytosol. Succinate-semialdehyde:NAD+ oxidoreductase (EC 1.2.1.16), encoded by CP102277_1_2266.

N-methylpyrrolidone degradation
- H2O + NAD + 4-Oxobutanoate -> 2 H+ + NADH + Succinate in the cytosol. Succinate-semialdehyde:NAD+ oxidoreductase (EC 1.2.1.16), encoded by CP102277_1_2266.

4-hydroxyphenylacetate degradation
- H2O + NADP + 4-Oxobutanoate -> 2 H+ + NADPH + Succinate in the cytosol. Succinate-semialdehyde:NADP+ oxidoreductase (EC 1.2.1.79), encoded by CP102277_1_2266.
- H2O + NAD + 5-Carboxymethyl-2-hydroxymuconic semialdehyde <-> 2 H+ + NADH + 5-Carboxymethyl-2-hydroxymuconate in the cytosol. 5-carboxymethyl-2-hydroxymuconic-semialdehyde:NAD+ oxidoreductase (EC 1.2.1.60), encoded by CP102277_1_2266.

nicotine degradation I (pyridine pathway)
- H2O + NADP + 4-Oxobutanoate -> 2 H+ + NADPH + Succinate in the cytosol. Succinate-semialdehyde:NADP+ oxidoreductase (EC 1.2.1.79), encoded by CP102277_1_2266.

4-aminobutanoate degradation II
- H2O + NADP + 4-Oxobutanoate -> 2 H+ + NADPH + Succinate in the cytosol. Succinate-semialdehyde:NADP+ oxidoreductase (EC 1.2.1.79), encoded by CP102277_1_2266.

nicotine degradation II (pyrrolidine pathway)
- H2O + NADP + 4-Oxobutanoate -> 2 H+ + NADPH + Succinate in the cytosol. Succinate-semialdehyde:NADP+ oxidoreductase (EC 1.2.1.79), encoded by CP102277_1_2266.

jadomycin biosynthesis
- ATP + H2CO3 + Acetyl-CoA -> Phosphate + H+ + ADP + Malonyl-CoA in the cytosol. Acetyl-CoA:carbon-dioxide ligase (ADP-forming) (EC 6.4.1.2), encoded by (CP102277_1_1226 or CP102277_1_609 or CP102277_1_610) and CP102277_1_1230.

glycine biosynthesis IV
- L-Threonine -> Glycine + Acetaldehyde in the cytosol. L-threonine acetaldehyde-lyase (glycine-forming) (EC 4.1.2.48, 4.1.2.5), no gene assigned.
- L-Allothreonine <-> Glycine + Acetaldehyde in the cytosol. L-Allothreonine acetaldehyde-lyase (EC 4.1.2.48, 4.1.2.5), no gene assigned.

L-threonine degradation IV
- L-Threonine -> Glycine + Acetaldehyde in the cytosol. L-threonine acetaldehyde-lyase (glycine-forming) (EC 4.1.2.48, 4.1.2.5), no gene assigned.
- L-Allothreonine <-> Glycine + Acetaldehyde in the cytosol. L-Allothreonine acetaldehyde-lyase (EC 4.1.2.48, 4.1.2.5), no gene assigned.

3-oxoadipate degradation
- CoA + 3-Oxoadipyl-CoA -> Acetyl-CoA + Succinyl-CoA in the cytosol. Succinyl-CoA:acetyl-CoA C-acyltransferase (EC 2.3.1.16, 2.3.1.9), encoded by CP102277_1_854 or CP102277_1_857.

4-methylcatechol degradation (ortho cleavage)
- CoA + 3-Oxoadipyl-CoA -> Acetyl-CoA + Succinyl-CoA in the cytosol. Succinyl-CoA:acetyl-CoA C-acyltransferase (EC 2.3.1.16, 2.3.1.9), encoded by CP102277_1_854 or CP102277_1_857.

CDP-diacylglycerol biosynthesis I
- H+ + NADH + Glycerone-phosphate -> NAD + Glycerol-3-phosphate in the cytosol. sn-Glycerol-3-phosphate:NAD+ 2-oxidoreductase (EC 1.1.1.94), encoded by CP102277_1_1950.
- H+ + NADPH + Glycerone-phosphate -> NADP + Glycerol-3-phosphate in the cytosol. sn-Glycerol-3-phosphate:NADP+ 2-oxidoreductase (EC 1.1.1.94), encoded by CP102277_1_1950.

CDP-diacylglycerol biosynthesis III
- H+ + NADH + Glycerone-phosphate -> NAD + Glycerol-3-phosphate in the cytosol. sn-Glycerol-3-phosphate:NAD+ 2-oxidoreductase (EC 1.1.1.94), encoded by CP102277_1_1950.
- H+ + NADPH + Glycerone-phosphate -> NADP + Glycerol-3-phosphate in the cytosol. sn-Glycerol-3-phosphate:NADP+ 2-oxidoreductase (EC 1.1.1.94), encoded by CP102277_1_1950.